Organism: Bos taurus
Category: Metabolite Pathway / Metabolic
Propagated by homology from SMP0018904

## Reactions among these elements
1. Dihydroxyacetone phosphate + NADH => Glycerol 3-phosphate + NAD; catalysed by Glycerol-3-phosphate dehydrogenase [NAD(+)], cytoplasmic (GPD1)
2. Eicosanoyl-CoA + Glycerol 3-phosphate => Coenzyme A + LysoPA(20:0/0:0); catalysed by Glycerol-3-phosphate acyltransferase (GNPAT)
3. LysoPA(20:0/0:0) + Pentadecanoyl-CoA => Coenzyme A + PA(20:0/15:0); catalysed by 1-Acyl-sn-glycerol-3-phosphate acyltransferase (AGPAT1)
4. PA(20:0/15:0) + Water => DG(20:0/15:0/0:0) + Phosphate; catalysed by Phosphatidate phosphatase
5. DG(20:0/15:0/0:0) + Stearidonoyl-CoA => TG(20:0/15:0/18:4(6Z,9Z,12Z,15Z)) + Coenzyme A; catalysed by Diacylglycerol O-acyltransferase

## Proteins
Glycerol-3-phosphate dehydrogenase [NAD(+)], cytoplasmic (GPD1, Q5EA88)

## Metabolites
Coenzyme A; DG(20:0/15:0/0:0); Dihydroxyacetone phosphate; Eicosanoyl-CoA; Glycerol 3-phosphate; Hydrogen Ion; LysoPA(20:0/0:0); NAD; NADH; PA(20:0/15:0); Pentadecanoyl-CoA; Phosphate; Stearidonoyl-CoA; TG(20:0/15:0/18:4(6Z,9Z,12Z,15Z)); Water

## Description
A triglyceride (TG, triacylglycerol, TAG, or triacylglyceride) is an ester derived from glycerol and three fatty acids. Triglycerides are the main constituents of body fat in humans and other animals, as well as vegetable fat. They are also present in the blood to enable the bidirectional transference of adipose fat and blood glucose from the liver, and are a major component of human skin oils. (Wikipedia) De novo biosynthesis of triglycerides is also known as the phosphatidic acid pathway, and it is mainly associated with the liver and adipose tissue. All membrane-localized enzymes are coloured dark green in the image. First, dihydroxyacetone phosphate (or glycerone phosphate) from glycolysis is used by the cytosolic enzyme glycerol-3-phosphate dehydrogenase [NAD(+)] to synthesize sn-glycerol 3-phosphate. Second, the mitochondrial outer membrane enzyme glycerol-3-phosphate acyltransferase esterifies an acyl-group to the sn-1 position of sn-glycerol 3-phosphate to form 1-acyl-sn-glycerol 3-phosphate (lysophosphatidic acid or LPA). The next three steps are localized to the endoplasmic reticulum membrane. The enzyme 1-acyl-sn-glycerol-3-phosphate acyltransferase converts LPA into phosphatidic acid (1,2-diacyl-sn-glycerol 3-phosphate) by esterifying an acyl-group to the sn-2 position of the glycerol backbone. Next, magnesium-dependent phosphatidate phosphatase catalyzes the conversion of phosphatidic acid into diacylglycerol. Last, the enzyme diacylglycerol O-acyltransferase synthesizes triacylglycerol from diacylglycerol and a fatty acyl-CoA.

## References
PMID 16305752, PMID 16276094, PMID 11860120, PMID 19393038, PMID 11827942, PMID 12077321

Pathway: De Novo Triacylglycerol Biosynthesis TG(20:0/15:0/18:4(6Z,9Z,12Z,15Z)) (SMP0152589)